One subsystem of AGORA2 Staphylococcus aureus M0334, a genome-scale metabolic model of Staphylococcus aureus M0334, version 2.01: 4 reactions and 3 genes.

- 4-Aminobutanal + H2O + NAD+ -> 4-Aminobutanoate + 2 H+ + NADH in the cytosol. Aminobutyraldehyde Dehydrogenase (EC 1.2.1.-, 1.2.1.19, 1.2.1.3), encoded by UGS_RS04220 or UGS_RS05140.
- 4-Aminobutanal + H2O + NADP+ <-> 4-Aminobutanoate + 2 H+ + NADPH in the cytosol. 4-Aminobutyraldehyde:nad[c]+ oxidoreductase (EC 1.2.1.3), encoded by UGS_RS05140 or UGS_RS04220.
- L-aspartate + H+ -> beta-alanine + CO2 in the cytosol. Aspartate 1-Decarboxylase (EC 4.1.1.11, 4.1.1.15), encoded by 1158522.3.657.peg.
- beta-Aminopropion aldehyde + H2O + NAD+ -> beta-alanine + 2 H+ + NADH in the cytosol. Beta-Aminopropion Aldehyde:NAD+ Oxidoreductase, encoded by UGS_RS05140 or UGS_RS04220.

Subsystem: Beta-alanine metabolism